AGORA2 Clostridiaceae nov ERR2221361, a genome-scale metabolic model of Clostridiaceae nov ERR2221361: subsystems with one or two reactions

Tryptophan metabolism
1. Acetyl Coenzyme A C-Acetyltransferase (ACACT1r), EC 2.3.1.9
   2 Acetyl-CoA <=> Acetoacetyl-CoA + Coenzyme A  (cytosol)
   Genes: (ERR2221361.contigs.RAST.CDS.1349 or ERR2221361.contigs.RAST.CDS.2889) or (ERR2221361.contigs.RAST.CDS.2889 or ERR2221361.contigs.RAST.CDS.1349)
2. Tryptophan 2-monooxygenase (L_TRPCOO), EC 1.13.12.3
   O2 + L-tryptophan => Carbon dioxide + Water + Indole-3-acetamide  (cytosol)
   Genes: ERR2221361.contigs.RAST.CDS.3047

Biotin metabolism
1. biotin-carboxyl-carrier-protein:carbon-dioxide ligase (ADP-forming) (BTNCLi)
   Holocarboxylase (biotin covalent bound to Lys residue of apoC) + ATP + Bicarbonate => ADP + Carboxybiotin-carboxyl-carrier protein + proton + hydrogenphosphate  (cytosol)
   Genes: ERR2221361.contigs.RAST.CDS.2885 and ERR2221361.contigs.RAST.CDS.1015 and ERR2221361.contigs.RAST.CDS.1013 and unknown gene

Aminobenzoate degradation
1. Acylamide aminohydrolase (BZAMAH), EC 3.5.1.4
   Benzamide + Water => benzoate + Ammonium  (cytosol)
   Genes: ERR2221361.contigs.RAST.CDS.1221

Benzoate degradation
1. 4-carboxymuconolactone decarboxylase (CMLDC), EC 4.1.1.44
   2-Carboxy-2,5-dihydro-5-oxofuran-2-acetate + proton => 5-Oxo-4,5-dihydrofuran-2-acetate + Carbon dioxide  (cytosol)
   Genes: ERR2221361.contigs.RAST.CDS.2695

Tetrahydrobiopterin metabolism
1. 6, 7-Dihydropteridine Reductase (DHPR), EC 1.5.1.34
   6,7-dihydrobiopterin + proton + Nicotinamide adenine dinucleotide - reduced => Nicotinamide adenine dinucleotide + 5,6,7,8-tetrahydrobiopterin  (cytosol)
   Genes: ERR2221361.contigs.RAST.CDS.1723 or ERR2221361.contigs.RAST.CDS.1369
2. NADPH:6, 7-Dihydropteridine Oxidoreductase Ec:1.5.1.34 (r0398)
   6,7-dihydrobiopterin + proton + Nicotinamide adenine dinucleotide phosphate - reduced => Nicotinamide adenine dinucleotide phosphate + 5,6,7,8-tetrahydrobiopterin  (cytosol)
   Genes: ERR2221361.contigs.RAST.CDS.1369 or ERR2221361.contigs.RAST.CDS.1723

Others
1. NG,NG-Dimethyl-L-arginine dimethylamidohydrolase (DMLARGAH), EC 3.5.3.18
   NG,NG-Dimethyl-L-arginine + Water <=> L-citrulline + Dimethylamine  (cytosol)
   Genes: ERR2221361.contigs.RAST.CDS.2741
2. Peptide-methionine thioredoxin-disulfide S-oxidoreductase (TRDOXOX)
   Water + Peptide-L-methionine + Oxidized thioredoxin <=> Peptide-L-methionine (R)-S-oxide + Reduced thioredoxin  (cytosol)
   Genes: ERR2221361.contigs.RAST.CDS.2683

Lipopolysaccharide biosynthesis
1. glucosyltransferase III (LPS core synthesis) (GLCTR3), EC 2.4.1.-
   glucosyl-galactosyl-glucosyl-inner core oligosaccharide lipid A + UDPglucose => glucosyl-glucosyl-galactosyl-glucosyl-inner core oligosaccharide lipid A + proton + UDP  (cytosol)
   Genes: ERR2221361.contigs.RAST.CDS.1656
2. 3-deoxy-manno-octulosonate cytidylyltransferase (KDOCT2), EC 2.7.7.38
   CTP + 3-Deoxy-D-manno-2-octulosonate => CMP-3-deoxy-D-manno-octulosonate + Diphosphate  (cytosol)
   Genes: ERR2221361.contigs.RAST.CDS.2426

tRNA Charging
1. glutamyl-tRNA reductase (GLUTRR), EC 1.2.1.70
   L-Glutamyl-tRNA(Glu) + proton + Nicotinamide adenine dinucleotide phosphate - reduced => L-Glutamate 1-semialdehyde + Nicotinamide adenine dinucleotide phosphate + tRNA (Glu)  (cytosol)
   Genes: ERR2221361.contigs.RAST.CDS.1991
2. Glutamyl-tRNA synthetase (GLUTRS), EC 6.1.1.17
   ATP + L-glutamate + tRNA (Glu) => AMP + L-Glutamyl-tRNA(Glu) + Diphosphate  (cytosol)
   Genes: ERR2221361.contigs.RAST.CDS.2045

Miscellaneous
1. Carboxylic Acid Dissociation (H2CO3D), EC 4.2.1.1
   Carbon dioxide + Water <=> proton + Bicarbonate  (cytosol)

Inositol phosphate metabolism
1. inositol 2 dehydrogenase (INS2D), EC 1.1.1.18
   myo-inositol + Nicotinamide adenine dinucleotide => 2-Inosose + proton + Nicotinamide adenine dinucleotide - reduced  (cytosol)
   Genes: ERR2221361.contigs.RAST.CDS.2774

Starch and sucrose metabolism
1. maltose O-acetyltransferase (MALTATr), EC 2.3.1.79
   Acetyl-CoA + Maltose <=> Acetyl-maltose + Coenzyme A  (cytosol)
   Genes: ERR2221361.contigs.RAST.CDS.1945

Nitrogen metabolism
1. nitric oxide dioxygenase (NODOx), EC 1.14.12.17
   Nicotinamide adenine dinucleotide - reduced + 2 Nitric oxide + 2 O2 => proton + Nicotinamide adenine dinucleotide + 2 Nitrate  (cytosol)
   Genes: ERR2221361.contigs.RAST.CDS.1386
2. nitric oxide dioxygenase (NODOy), EC 1.14.12.17
   Nicotinamide adenine dinucleotide phosphate - reduced + 2 Nitric oxide + 2 O2 => proton + Nicotinamide adenine dinucleotide phosphate + 2 Nitrate  (cytosol)
   Genes: ERR2221361.contigs.RAST.CDS.1386

Naphthalene degradation
1. Spore photoproduct lyase (EC 4.1.99.-) (NP2MSUCCS)
   2-Methylnaphthalene + Fumarate => Naphthyl-2-methyl-succinic acid  (cytosol)
   Genes: ERR2221361.contigs.RAST.CDS.2864

Unassigned
1. Oxaloacetate Decarboxylase (OAADC), EC 1.1.1.38, 1.1.1.40, 4.1.1.-, 4.1.1.3
   proton + Oxaloacetate => Carbon dioxide + Pyruvate  (cytosol)
   Genes: ERR2221361.contigs.RAST.CDS.26 or (ERR2221361.contigs.RAST.CDS.842 or ERR2221361.contigs.RAST.CDS.1572)
2. ATP:(R)-Glycerate 3-Phosphotransferase Ec:2.7.1.31 (r0339)
   ATP + D-glycerate => 3-Phospho-D-glycerate + ADP + proton  (cytosol)
   Genes: ERR2221361.contigs.RAST.CDS.3051

Oxidative phosphorylation
1. Inorganic Diphosphatase (PPA), EC 3.6.1.1
   Water + Diphosphate => proton + 2 hydrogenphosphate  (cytosol)
   Genes: ERR2221361.contigs.RAST.CDS.1913 or ERR2221361.contigs.RAST.CDS.2253

Lipoate metabolism
1. RE1944 (RE1944C), EC 2.3.1.65
   ATP + Lipoate <=> lipoyl-AMP(1-) + Diphosphate  (cytosol)
   Genes: ERR2221361.contigs.RAST.CDS.2958 or ERR2221361.contigs.RAST.CDS.2693

Biosynthesis of siderophore group nonribosomal peptides
1. Isochorismate pyruvate-lyase (salicylate-forming) (SALCS2), EC 4.1.99.-
   Isochorismate => Pyruvate + Salicylic acid, o-Hydroxybenzoic acid  (cytosol)
   Genes: ERR2221361.contigs.RAST.CDS.2864

Selenoamino acid metabolism
1. Selenophosphate Synthase (SELNPS), EC 2.7.9.3
   ATP + Water + Selenide => AMP + hydrogenphosphate + Selenophosphate  (cytosol)
   Genes: ERR2221361.contigs.RAST.CDS.2482

ROS detoxification
1. Superoxide Dismutase (SPODM), EC 1.15.1.1
   2 proton + 2 superoxide => Hydrogen peroxide + O2  (cytosol)
   Genes: ERR2221361.contigs.RAST.CDS.3168 or ERR2221361.contigs.RAST.CDS.3010
2. hydrogen peroxide reductase (thioredoxin) (THIORDXi), EC 1.11.1.7
   Hydrogen peroxide + Reduced thioredoxin => 2 Water + Oxidized thioredoxin  (cytosol)
   Genes: ERR2221361.contigs.RAST.CDS.983 or ERR2221361.contigs.RAST.CDS.3284

Sulfur metabolism
1. Thioredoxin reductase (EC 1.8.1.9) (TRDRr)
   proton + Nicotinamide adenine dinucleotide phosphate - reduced + Oxidized thioredoxin <=> Nicotinamide adenine dinucleotide phosphate + Reduced thioredoxin  (cytosol)
   Genes: ERR2221361.contigs.RAST.CDS.3283 or ERR2221361.contigs.RAST.CDS.3041 or ERR2221361.contigs.RAST.CDS.982

Tyrosine metabolism
1. Tyrosine Transaminase (TYRTA), EC 2.6.1.1, 2.6.1.5, 2.6.1.57, 2.6.1.9
   2-Oxoglutarate + L-tyrosine <=> 3-(4-hydroxyphenyl)pyruvate + L-glutamate  (cytosol)
   Genes: (ERR2221361.contigs.RAST.CDS.2023 or ERR2221361.contigs.RAST.CDS.1250 or ERR2221361.contigs.RAST.CDS.2515 or ERR2221361.contigs.RAST.CDS.2051) or ERR2221361.contigs.RAST.CDS.1250